One subsystem of AGORA2 Enterococcus faecalis RMC65, a genome-scale metabolic model of Enterococcus faecalis RMC65, version 2.01: 10 reactions and 12 genes.

reaction | equation | compartment | EC | gene rule | PMID
1,4-beta-D-Glucan glucohydrolase | cellobiose + H2O -> 2 D-glucose | cytosol | 3.2.1.21 | WOM_RS09180 or WOM_RS08060 or WOM_RS09205 or WOM_RS10725 | -
beta-glucosidase (methyl-alpha-D-glucoside) | H2O + alpha-Methyl-D-glucoside <-> D-glucose + methanol | cytosol | 3.2.1.21 | WOM_RS09205 or WOM_RS10725 or WOM_RS09180 or WOM_RS08060 | -
beta-glucosidase | H2O + beta-Methylglucoside <-> D-glucose + methanol | cytosol | 3.2.1.21 | WOM_RS08060 or WOM_RS09180 or WOM_RS10725 or WOM_RS09205 | -
Maltose phosphorylase | Maltose + phosphate <-> beta D-Glucose 1-phosphate + D-glucose | cytosol | 2.4.1.8 | WOM_RS07410 and unknown gene | -
alpha,alpha-Trehalose:orthophosphate beta-D-glucosyltransferase | phosphate + Trehalose <-> beta D-Glucose 1-phosphate + D-glucose | cytosol | 2.4.1.64 | WOM_RS07410 and unknown gene | -
beta-fructofuranosidase | H2O + Sucrose 6-phosphate -> D-Fructose + D-Glucose 6-phosphate | cytosol | 3.2.1.26 | - | -
trehalose 6-phosphate:phosphate b-D-glucosyltransferase | phosphate + alpha,alpha-Trehalose 6-phosphate <-> D-Glucose 1-phosphate + D-Glucose 6-phosphate | cytosol | 2.4.1.216 | WOM_RS16855 | -
Alpha-Glucosidase | H2O + Maltose -> 2 D-glucose | cytosol | 3.2.1.20 | WOM_RS09780 or WOM_RS11785 | -
maltose-6-phosphate hydrolase | H2O + Maltose 6-phosphate -> D-Glucose 6-phosphate + D-glucose | cytosol | 3.2.1.122 | - | -
maltose O-acetyltransferase | Acetyl-CoA + Maltose <-> Acetyl-maltose + CoA | cytosol | 2.3.1.79 | WOM_RS04585 or WOM_RS15945 or WOM_RS06335 or WOM_RS08355 | -

Subsystem: Starch and sucrose metabolism